# Cardiolipin Biosynthesis CL(20:2(11Z,14Z)/16:1(9Z)/22:5(7Z,10Z,13Z,16Z,19Z)/16:1(9Z)) (PW321776)

Organism: Mus musculus
Category: Metabolic
Propagated by homology from PW237915

## Description
Cardiolipin (CL) is an important component of the inner mitochondrial membrane where it constitutes about 20% of the total lipid composition. It is essential for the optimal function of numerous enzymes that are involved in mitochondrial energy metabolism (Wikipedia). Cardiolipin biosynthesis occurs mainly in the mitochondria, but there also exists an alternative synthesis route for CDP-diacylglycerol that takes place in the endoplasmic reticulum. This second route may supplement this pathway. All membrane-localized enzymes are coloured dark green in the image. First, dihydroxyacetone phosphate (or glycerone phosphate) from glycolysis is used by the cytosolic enzyme glycerol-3-phosphate dehydrogenase [NAD(+)] to synthesize sn-glycerol 3-phosphate. Second, the mitochondrial outer membrane enzyme glycerol-3-phosphate acyltransferase esterifies an acyl-group to the sn-1 position of sn-glycerol 3-phosphate to form 1-acyl-sn-glycerol 3-phosphate (lysophosphatidic acid or LPA). Third, the enzyme 1-acyl-sn-glycerol-3-phosphate acyltransferase converts LPA into phosphatidic acid (PA or 1,2-diacyl-sn-glycerol 3-phosphate) by esterifying an acyl-group to the sn-2 position of the glycerol backbone. PA is then transferred to the inner mitochondrial membrane to continue cardiolipin synthesis. Fourth, magnesium-dependent phosphatidate cytidylyltransferase catalyzes the conversion of PA into CDP-diacylglycerol. Fifth, CDP-diacylglycerol--glycerol-3-phosphate 3-phosphatidyltransferase synthesizes phosphatidylglycerophosphate (PGP). Sixth, phosphatidylglycerophosphatase and protein-tyrosine phosphatase dephosphorylates PGP to form phosphatidylglycerol (PG). Last, cardiolipin synthase catalyzes the synthesis of cardiolipin by transferring a phosphatidyl group from a second CDP-diacylglycerol to PG. It requires a divalent metal cation cofactor.

## Reactions among these elements
1. Dihydroxyacetone phosphate + NADH => Glycerol 3-phosphate + NAD; catalyst: Glycerol-3-phosphate dehydrogenase [NAD(+)], cytoplasmic (Gpd1)
2. Eicosadienoyl-CoA + Glycerol 3-phosphate => Coenzyme A + LysoPA(20:2(11Z,14Z)/0:0); catalyst: Glycerol-3-phosphate acyltransferase (Gpam)

## Proteins
Glycerol-3-phosphate dehydrogenase [NAD(+)], cytoplasmic (Gpd1, P13707); Glycerol-3-phosphate dehydrogenase [NAD(+)], cytoplasmic (Gpd1, Q5DTS5); 1-Acyl-sn-glycerol-3-phosphate acyltransferase epsilon (Agpat5, Q9D1E8); 1-acyl-sn-glycerol-3-phosphate acyltransferase epsilon (Agpat5, Q8CGN6); Phosphatidate cytidylyltransferase 2 (Cds2, Q99L43); Phosphatidate cytidylyltransferase 2 (Cds2, Q6NSU1); CDP-diacylglycerol--glycerol-3-phosphate 3-phosphatidyltransferase, mitochondrial (Pgs1, Q8BHF7); CDP-diacylglycerol--glycerol-3-phosphate 3-phosphatidyltransferase, mitochondrial (Pgs1, Q8R4R7); Phosphatidylglycerophosphatase and protein-tyrosine phosphatase 1 (Ptpmt1, Q66GT5); Phosphatidylglycerophosphatase and protein-tyrosine phosphatase 1 (Ptpmt1, Q9D622); Glycerol-3-phosphate acyltransferase; Cardiolipin synthase

## Genes in the diagram
Gpam, Crls1

## Metabolites
CDP-DG(22:5(7Z,10Z,13Z,16Z,19Z)/16:1(9Z)); Coenzyme A; Cytidine monophosphate; Cytidine triphosphate; Dihydroxyacetone phosphate; Eicosadienoyl-CoA; Glycerol 3-phosphate; Hydrogen Ion; LysoPA(20:2(11Z,14Z)/0:0); NAD; NADH; PA(20:2(11Z,14Z)/16:1(9Z)); Palmitoleyl-CoA; PG(16:0/16:0); Phosphate; Pyrophosphate; Water